Citrate cycle (TCA cycle) in Companilactobacillus farciminis KCTC 3681 = DSM 20184
Subsystem of Lactobacillus farciminis KCTC 3681 = DSM 20184 (Tjmoutinho/Lactobacillus), a genome-scale metabolic model of Companilactobacillus farciminis KCTC 3681 = DSM 20184. It holds 3 reactions and 2 genes.
The model file names no subsystems; reactions are grouped by the subsystem or pathway that their identifiers have in BiGG, VMH, KEGG or MetaCyc, so a group may be only a fragment of its pathway.

1. (S)-malate hydro-lyase (fumarate-forming), EC 4.2.1.2
   L-Malate <-> H2O + Fumarate  (cytosol)
   Genes: 936140_._8_._peg_._2015

2. 3-Carboxy-1-hydroxypropyl-ThPP:lipoamde, EC 1.2.4.2
   Lipoamide + 3-Carboxy-1-hydroxypropyl-ThPP <-> TPP + S-Succinyldihydrolipoamide  (cytosol)
   Genes: 936140_._8_._peg_._426

3. 2-Oxoglutarate:Thiamin diphosphate 2-oxidoreductase(decarboxylating, EC 1.2.4.2
   2-Oxoglutarate + TPP + H+ -> CO2 + 3-Carboxy-1-hydroxypropyl-ThPP  (cytosol)
   Genes: 936140_._8_._peg_._426